2420308.3 (emmamglass/Bacterial_Pathogens_GENRE_Database): Xylene degradation
Organism: Streptococcus sp. FDAARGOS_520
7 reactions and 4 genes.
The model file names no subsystems; reactions are grouped by the subsystem or pathway that their identifiers have in BiGG, VMH, KEGG or MetaCyc, so a group may be only a fragment of its pathway.
Gene identifiers with a prefix, such as sag:SAG2080, appear to be sequence matches in KEGG and can belong to other species.

1. 4-Methylcatechol:oxygen 2,3-oxidoreductase(decyclizing) (rxn03607_c), EC 1.13.11.2
   4-Methylcatechol + O2 -> 2-Hydroxy-5-methyl-cis,cis-muconic semialdehyde + H+  (cytosol)
   Genes: sag:SAG2080 or eth:CK496_10550

2. 3-Methylcatechol:oxygen 2,3-oxidoreductase(decyclizing) (rxn02861_c), EC 1.13.11.2
   3-Methylcatechol + O2 -> 2-Hydroxy-6-oxo-hept-2,4-dienoate + H+  (cytosol)
   Genes: sag:SAG2080 or eth:CK496_10550

3. 2-Hydroxy-5-Methyl-Cis,Cis-Muconate 2-Oxo-5-Methyl-Cis-Muconate Isomerase (rxn03690_c), EC 5.3.2.-
   2-Hydroxy-5-methyl-cis,cis-muconate <-> 2-Oxo-5-methyl-cis-muconate  (cytosol)
   Genes: sag:SAG1079

4. rxn03603 (rxn03603_c), EC 1.14.12.-
   Toluate + NADPH + O2 + H+ -> 4-Methylcyclohexa-3,5-diene-1,2-cis-diol-1-carboxylic acid + NADP  (cytosol)
   Genes: sfd:USDA257_c54430

5. rxn03728 (rxn03728_c), EC 1.14.12.-
   o-Toluate + NADH + O2 + H+ -> 1,2-Dihydroxy-6-methylcyclohexa-3,5-dienecarboxylate + NAD  (cytosol)
   Genes: sfd:USDA257_c54430

6. benzoate 1,2-dioxygenase (rxn03602_c), EC 1.14.12.-
   NADH + O2 + H+ + Toluate -> 4-Methylcyclohexa-3,5-diene-1,2-cis-diol-1-carboxylic acid + NAD  (cytosol)
   Genes: sfd:USDA257_c54430

7. benzoate 1,2-dioxygenase (rxn03936_c), EC 1.14.12.-
   m-toluate + NADH + O2 + H+ -> 1,2-Dihydroxy-3-methylcyclohexa-3,5-dienecarboxylate + NAD  (cytosol)
   Genes: sfd:USDA257_c54430